One subsystem of 999420.3 (emmamglass/ProbioticsAndWomensHealth), a genome-scale metabolic model of Parabacteroides merdae CL03T12C32: 3 reactions and 2 genes.
The model file names no subsystems; reactions are grouped by the subsystem or pathway that their identifiers have in BiGG, VMH, KEGG or MetaCyc, so a group may be only a fragment of its pathway.
Identifiers like bfr:BF1290 are KEGG genes, often of other species, which seem to stand in for this genome's matching genes.

1. Retinol Dehydrogenase, EC 1.1.1.1, 1.1.1.105
   Retinol + NAD <-> Retinal + NADH + H+  (cytosol)
   Genes: bfr:BF1290

2. Retinol: Nadp+ Oxidoreductase, EC 1.1.1.-, 1.1.1.300
   NADP + Retinol <-> NADPH + H+ + Retinal  (cytosol)
   Genes: bvu:BVU_1966

3. rxn11894, EC 1.1.1.-
   9-cis-Retinol + NADP <-> 9-cis-Retinal + NADPH + H+  (cytosol)
   Genes: bvu:BVU_1966

Subsystem: Retinol metabolism